Amino Acid Metabolism in an organism or community that the file does not name
Subsystem of Mergem of Model Exported from COBRA Toolbox translated to bigg (mergem v1.1.0) (felipeg210303/GEMcompare), a genome-scale metabolic model of an organism or community that the file does not name. It holds 13 reactions.
The model file names no subsystems; reactions are grouped by the subsystem or pathway that their identifiers have in BiGG, VMH, KEGG or MetaCyc, so a group may be only a fragment of its pathway.

reaction | equation | compartment | EC | gene rule | PMID
R_PUTA3: Delta-1-pyrroline-5-carboxylate dehydrogenase (EC 1.5.1.12) | L-Glutamate 5-semialdehyde + H2O + Nicotinamide adenine dinucleotide ⇌ L-Glutamate + 2 H+ + Nicotinamide adenine dinucleotide - reduced | cytoplasm | 1.2.1.88, 1.5.1.12 | - | -
R_HP5CD: 3-hydroxy-1-pyrroline-5-carboxylate dehydrogenase | L 1 Pyrroline 3 hydroxy 5 carboxylate + 2 H2O + Nicotinamide adenine dinucleotide → 4-Hydroxy-L-glutamate + 2 H+ + Nicotinamide adenine dinucleotide - reduced | cytoplasm | 1.5.1.12 | - | -
THRTRS_1: Threonyl-tRNA synthetase | ATP + L-Threonine + TRNA(Thr) → AMP + Diphosphate + L-Threonyl-tRNA(Thr) | cytoplasm | - | - | -
SHKK_1: Shikimate kinase | ATP + Shikimate → ADP + H+ + Shikimate 5-phosphate | cytoplasm | - | - | -
R_MHPGLUT2: 5-methyltetrahydropteroyltriglutamate methyltransferase | S-Adenosyl-L-homocysteine + H+ + 5 Methyltetrahydropteroyltri L glutamate ⇌ S-Adenosyl-L-methionine + Tetrahydropteroyltri L glutamate | cytoplasm | - | - | -
R_AMPEP4: Aminopeptidase | L-alanylglycine + H2O → L-Alanine + Glycine | cytoplasm | - | - | -
R_AMPEP17: Aminopeptidase | Glycine-glycine-glutamine tripeptide + H2O → L-Glutamine + 2 Glycine | cytoplasm | - | - | -
R_PLPS: Pyridoxal-5-phosphate synthase | Glyceraldehyde 3-phosphate + L-Glutamine + Alpha-D-Ribose 5-phosphate → L-Glutamate + 3 H2O + H+ + Phosphate + Pyridoxal 5-phosphate | cytoplasm | - | - | -
R_AMPEP18: Aminopeptidase | H2O + Serine-glutamine-glycine tripeptide → L-Glutamate + Glycine + L-Serine | cytoplasm | - | - | -
R_AMPEP8: Aminopeptidase | Gly-Glu + H2O → L-Glutamate + Glycine | cytoplasm | - | - | -
R_AMPEP11: Aminopeptidase | Gly-Pro + H2O → Glycine + H+ + L-Proline | cytoplasm | - | - | -
R_AMPEP14: Aminopeptidase | H2O + H+ + Met-Ala → L-Alanine + L-Methionine | cytoplasm | - | - | -
R_CHORS_1: Chorismate synthase | 5-O-(1-Carboxyvinyl)-3-phosphoshikimate → Chorismate + Phosphate | cytoplasm | - | - | -